Lactobacillus curvatus strain WiKim52 (Tjmoutinho/Lactobacillus), a genome-scale metabolic model of Latilactobacillus curvatus: subsystems with one or two reactions
The model file names no subsystems; reactions are grouped by the subsystem or pathway that their identifiers have in BiGG, VMH, KEGG or MetaCyc, so a group may be only a fragment of its pathway.

glycerol-3-phosphate to cytochrome bo oxidase electron transfer
1. sn-glycerol 3-phosphate:ubiquinone-8 oxidoreductase, EC 1.1.5.3, 1.1.99.5
   Glycerol-3-phosphate + Ubiquinone-8 => Glycerone-phosphate + Ubiquinol-8  (cytosol)
   Genes: 28038_._24_._peg_._1850
2. anaerobic glycerol-3-phosphate dehydrogenase, EC 1.1.5.3, 1.1.99.5
   Glycerol-3-phosphate + 2-Demethylmenaquinone 8 => Glycerone-phosphate + 2-Demethylmenaquinol 8  (cytosol)
   Genes: 28038_._24_._peg_._1850

(aminomethyl)phosphonate degradation
1. diphosphate phosphohydrolase, EC 3.6.1.1
   H2O + PPi => 2 Phosphate + H+  (cytosol)
   Genes: 28038_._24_._peg_._1565

Vitamin B6 metabolism
1. D-erythrose 4-phosphate:NAD+ oxidoreductase, EC 1.2.1.72
   H2O + NAD + D-Erythrose4-phosphate => NADH + 2 H+ + 4-Phosphoerythronate  (cytosol)
   Genes: 28038_._24_._peg_._1893
2. Pyridoxal 5-phosphate synthase
   L-Glutamine + Glyceraldehyde3-phosphate + D-Ribulose5-phosphate => 3 H2O + Phosphate + Pyridoxal phosphate + L-Glutamate + H+  (cytosol)

beta-Alanine metabolism
1. N-Acetyl-beta-alanine amidohydrolase, EC 3.5.1.21
   H2O + N-Acetyl-beta-alanine <=> Acetate + beta-Alanine  (cytosol)
   Genes: 28038_._24_._peg_._836

Phosphonate and phosphinate metabolism
1. CTP:ethanolamine-phosphate cytidylyltransferase, EC 2.7.7.14
   CTP + Ciliatine <=> PPi + H+ + CMPciliatine  (cytosol)
   Genes: 28038_._24_._peg_._1040

Ascorbate and aldarate metabolism
1. galactarate hydro-lyase (5-dehydro-4-deoxy-D-glucarate-forming), EC 4.2.1.42
   D-Mucic acid => H2O + 5-Dehydro-4-deoxy-D-glucarate  (cytosol)
   Genes: 28038_._24_._peg_._853 or 28038_._24_._peg_._936
2. rxn07493, EC 2.7.7.-, 2.7.7.69
   Phosphate + H+ + GDP-L-galactose <=> GDP + L-Galactose 1-phosphate  (cytosol)
   Genes: 28038_._24_._peg_._1598

Taurine and hypotaurine metabolism
1. ATP:acetate phosphotransferase, EC 2.7.2.1, 2.7.2.15
   ATP + Acetate <=> ADP + Acetylphosphate  (cytosol)
   Genes: 28038_._24_._peg_._1198 or 28038_._24_._peg_._351 or 28038_._24_._peg_._727
2. acetyl-CoA:phosphate acetyltransferase, EC 2.3.1.8
   Phosphate + Acetyl-CoA <=> CoA + Acetylphosphate  (cytosol)
   Genes: 28038_._24_._peg_._1085

Inositol phosphate metabolism
1. 1D-myo-Inositol 1-phosphate phosphohydrolase, EC 3.1.3.25
   H2O + Inositol 1-phosphate => Phosphate + L-Inositol  (cytosol)
   Genes: 28038_._24_._peg_._1676
2. 1D-myo-Inositol 4-phosphate phosphohydrolase, EC 3.1.3.25
   H2O + Inositol 4-phosphate => Phosphate + L-Inositol  (cytosol)
   Genes: 28038_._24_._peg_._1676

pyruvate fermentation to opines
1. N-(D-1-carboxyethyl)-beta-alanine:NAD+ oxidoreductase (beta-alanine-forming), EC 1.5.1.26
   H2O + NAD + beta-Alanopine <=> NADH + Pyruvate + H+ + beta-Alanine  (cytosol)
   Genes: 28038_._24_._peg_._1594

Phenylalanine metabolism
1. acetaldehyde:NAD+ oxidoreductase (CoA-acetylating), EC 1.2.1.10
   NAD + CoA + Acetaldehyde <=> NADH + Acetyl-CoA + H+  (cytosol)
   Genes: 28038_._24_._peg_._508

Fatty Acid Degradation
1. Acetyl-CoA:acetyl-CoA C-acetyltransferase, EC 2.3.1.9
   2 Acetyl-CoA <=> CoA + Acetoacetyl-CoA  (cytosol)
   Genes: 28038_._24_._peg_._949 or 28038_._24_._peg_._949
2. primary_alcohol:NAD+ oxidoreductase, EC 1.1.1.1, 1.1.1.71
   NAD + 1-Alcohol <=> NADH + H+ + RCHO  (cytosol)
   Genes: 28038_._24_._peg_._1515 or 28038_._24_._peg_._1978 or 28038_._24_._peg_._508

Steroid biosynthesis
1. rxn07312, EC 2.1.1.41
   S-Adenosyl-L-methionine + Cycloartenol <=> S-Adenosyl-homocysteine + H+ + 24-Methylenecycloartanol  (cytosol)
   Genes: 28038_._24_._peg_._1595
2. S-Adenosyl-L-methionine:zymosterol C-methyltransferase, EC 2.1.1.41
   S-Adenosyl-L-methionine + Zymosterol <=> S-Adenosyl-homocysteine + H+ + Fecosterol  (cytosol)
   Genes: 28038_._24_._peg_._1595

fructan biosynthesis
1. sucrose:sucrose 1'-beta-D-fructosyltransferase, EC 2.4.1.99
   2 Sucrose <=> D-Glucose + 1F-beta-D-Fructosylsucrose  (cytosol)
   Genes: 28038_._24_._peg_._858

glycerol degradation I
1. glycerol transport in/out via diffusion reversible
   Glycerol [cytosol] <=> Glycerol [extracellular]
   Genes: 28038_._24_._peg_._1317 or 28038_._24_._peg_._1700 or 28038_._24_._peg_._1849

citrate lyase activation
1. ATP:3'-dephospho-CoA 5-triphosphoribosyltransferase, EC 2.4.2.52, 2.7.8.25
   ATP + Dephospho-CoA <=> Adenine + 2'-(5''-triphosphoribosyl)-3'-dephospho-CoA  (cytosol)
   Genes: 28038_._24_._peg_._1352

Sphingolipid metabolism
1. Digalactosylceramide galactohydrolase, EC 3.2.1.22
   H2O + Digalactosylceramide <=> Galactose + Cerebroside  (cytosol)
   Genes: 28038_._24_._peg_._374
2. Acylneuraminyl hydrolase, EC 3.2.1.18
   Neu5Ac + Cerebroside <=> H2O + GM4  (cytosol)
   Genes: 28038_._24_._peg_._1318 or 28038_._24_._peg_._1983 or 28038_._24_._peg_._1984

Clavulanic acid biosynthesis
1. rxn03762, EC 2.5.1.66
   L-Arginine + Glyceraldehyde3-phosphate <=> Phosphate + H+ + L-N2-(2-Carboxyethyl)arginine  (cytosol)
   Genes: 28038_._24_._peg_._1362 or 28038_._24_._peg_._798

Carbon fixation in photosynthetic organisms
1. Sedoheptulose 1,7-bisphosphate D-glyceraldehyde-3-phosphate-lyase, EC 4.1.2.-, 4.1.2.13
   Sedoheptulose 1,7-bisphosphate <=> Glycerone-phosphate + D-Erythrose4-phosphate  (cytosol)
   Genes: 28038_._24_._peg_._903
2. D-fructose-6-phosphate D-erythrose-4-phosphate-lyase (adding phosphate; acetyl-phosphate-forming), EC 4.1.2.22
   Phosphate + D-fructose-6-phosphate => H2O + Acetylphosphate + D-Erythrose4-phosphate  (cytosol)
   Genes: 28038_._24_._peg_._452

Synthesis and degradation of ketone bodies
1. acetyl-CoA:acetoacetyl-CoA C-acetyltransferase (thioester-hydrolysing, carboxymethyl-forming), EC 2.3.3.10, 4.1.3.5
   H2O + Acetyl-CoA + Acetoacetyl-CoA => CoA + H+ + HMG-CoA  (cytosol)
   Genes: 28038_._24_._peg_._951

Ether lipid metabolism
1. rxn07261, EC 2.7.8.1
   CMP + 2 H+ + Plasmenylethanolamine <=> CDPethanolamine + 1-Alkenyl-2-acylglycerol  (cytosol)
   Genes: 28038_._24_._peg_._1748
2. CDPethanolamine:1-alkyl-2-acylglycerol ethanolaminephosphotransferase, EC 2.7.8.1
   CDPethanolamine + 1-Alkyl-2-acylglycerol <=> CMP + 2 H+ + 1-Alkyl-2-acylglycerophosphoethanolamine  (cytosol)
   Genes: 28038_._24_._peg_._1748

Lipoic acid metabolism
1. ATP:lipoate adenylyltransferase, EC 2.7.7.63
   ATP + Lipoate <=> PPi + Lipoyl-AMP  (cytosol)
   Genes: 28038_._24_._peg_._1522

succinoglycan biosynthesis
1. UDP galactose:undecaprenyl-phosphate galactose phosphotransferase, EC 2.7.8.6
   UDP-galactose + Undecaprenylphosphate <=> UMP + alpha-D-Galactosyl-diphosphoundecaprenol  (cytosol)
   Genes: 28038_._24_._peg_._923

Selenocompound metabolism
1. selenophosphate:L-seryl-tRNASec selenium transferase, EC 2.9.1.1
   H+ + Selenophosphate + L-Seryl-tRNA(Sec) <=> Phosphate + L-Selenocysteinyl-tRNA(Sec)  (cytosol)
   Genes: 28038_._24_._peg_._1020

superoxide radicals degradation
1. Superoxide:superoxide oxidoreductase, EC 1.15.1.1
   2 H+ + 2 O2- => O2 + H2O2  (cytosol)
   Genes: 28038_._24_._peg_._1476

superpathway of chorismate metabolism
1. GTP 7,8-8,9-dihydrolase, EC 3.5.4.16
   H2O + GTP => Formate + H+ + 7,8-Dihydroneopterin 3'-triphosphate  (cytosol)
   Genes: 28038_._24_._peg_._724 or 28038_._24_._peg_._725
2. 1,4-dihydroxy-2-naphthoate octaprenyltransferase, EC 2.5.1.74
   1-4-Dihydroxy-2-naphthoate + Farnesylfarnesylgeraniol => CO2 + PPi + 2-Demethylmenaquinol 8  (cytosol)

Lysine degradation
1. 6-Amino-2-oxohexanoate cyclation
   2-Oxo-6-aminocaproate => H2O + H+ + delta1-Piperideine-2-carboxylate  (cytosol)
2. N2-(D-1-carboxylethyl)-L-lysine:NADP+ oxidoreductase (L-lysine-forming), EC 1.5.1.16
   H2O + NADP + Lysopine <=> NADPH + Pyruvate + L-Lysine + H+  (cytosol)
   Genes: 28038_._24_._peg_._834

Chloroalkane and chloroalkene degradation
1. trans-3-Chloro-2-propene-1-ol:NAD+ oxidoreductase, EC 1.1.1.1
   NAD + trans-3-Chloro-2-propene-1-ol <=> NADH + H+ + 3-Chloroallyl aldehyde  (cytosol)
   Genes: 28038_._24_._peg_._1515 or 28038_._24_._peg_._1978 or 28038_._24_._peg_._508
2. cis-3-Chloro-2-propene-1-ol:NAD+ oxidoreductase, EC 1.1.1.1
   NAD + cis-3-Chloro-2-propene-1-ol <=> NADH + H+ + cis-3-Chloroallyl aldehyde  (cytosol)
   Genes: 28038_._24_._peg_._1515 or 28038_._24_._peg_._1978 or 28038_._24_._peg_._508

Flavone and flavonol biosynthesis
1. S-Adenosyl-L-methionine:5,7,4'-trihydroxyflavone 4'-O-methyltransferase, EC 2.1.1.75
   S-Adenosyl-L-methionine + Apigenin <=> S-Adenosyl-homocysteine + H+ + Acacetin  (cytosol)
   Genes: 28038_._24_._peg_._162

Butanoate metabolism
1. (R)-Acetoin racemase, EC 5.1.2.4
   ACTN <=> (S)-Acetoin  (cytosol)
   Genes: 28038_._24_._peg_._1809

rubber biosynthesis
1. Farnesyl diphosphate:Isopentenyl diphosphate farnesyl cistransferase, EC 2.5.1.-
   Isopentenyldiphosphate + Farnesyldiphosphate => PPi + H+ + trans,trans,cis-Geranylgeranyl diphosphate  (cytosol)
   Genes: 28038_._24_._peg_._1237

Nitrogen metabolism
1. nitrite:NADP+ oxidoreductase, EC 1.7.1.2, 1.7.1.3
   H2O + NADP + Nitrite <=> NADPH + H+ + Nitrate  (cytosol)
   Genes: 28038_._24_._peg_._2040

Biotin metabolism
1. N6-D-Biotinyl-L-lysine amidohydrolase, EC 3.5.1.12
   H2O + Biocytin <=> L-Lysine + BIOT  (cytosol)
   Genes: 28038_._24_._peg_._367

sophoraflavanone G biosynthesis
1. dimethylallyl-diphosphate:leachianone-G 2''-dimethylallyltransferase, EC 2.5.1.71
   DMAPP + Leachianone G <=> PPi + H+ + Sophoraflavanone G  (cytosol)
   Genes: 28038_._24_._peg_._1104

Naphthalene degradation
1. (2-naphthyl)methanol:NAD+ oxidoreductase, EC 1.1.1.1
   NAD + (2-Naphthyl)methanol <=> NADH + H+ + 2-Naphthaldehyde  (cytosol)
   Genes: 28038_._24_._peg_._1515 or 28038_._24_._peg_._1978 or 28038_._24_._peg_._508
2. 1-hydroxymethylnaphthalene:NAD+ oxidoreductase, EC 1.1.1.1
   NAD + 1-Naphthalenemethanol <=> NADH + H+ + 1-Naphthaldehyde  (cytosol)
   Genes: 28038_._24_._peg_._1515 or 28038_._24_._peg_._1978 or 28038_._24_._peg_._508

glycerol degradation V
1. Phosphoenolpyruvate:glycerone phosphotransferase, EC 2.7.1.121
   Phosphoenolpyruvate + Glycerone <=> Pyruvate + Glycerone-phosphate  (cytosol)
   Genes: 28038_._24_._peg_._780 or 28038_._24_._peg_._780 or 28038_._24_._peg_._779 or 28038_._24_._peg_._778

heterolactic fermentation
1. rxn11040, EC 1.1.1.343, 1.1.1.44
   NAD + 6-Phospho-D-gluconate <=> NADH + CO2 + D-Ribulose5-phosphate  (cytosol)
   Genes: 28038_._24_._peg_._1046 or 28038_._24_._peg_._455

ATP biosynthesis
1. F(1)-ATPase, EC 3.6.3.14, 7.1.2.2
   ADP [cytosol] + Phosphate [cytosol] + 4 H+ [extracellular] <=> H2O [cytosol] + ATP [cytosol] + 3 H+ [cytosol]
   Genes: 28038_._24_._peg_._1356 and 28038_._24_._peg_._1357 and 28038_._24_._peg_._1358 and 28038_._24_._peg_._1359 and 28038_._24_._peg_._1360

D-Alanine metabolism
1. alanine racemase, EC 5.1.1.1
   L-Alanine <=> D-Alanine  (cytosol)
   Genes: 28038_._24_._peg_._812 or 28038_._24_._peg_._448
2. D-AlanineD-Alanine ligase (ADP-forming), EC 6.3.2.4
   ATP + 2 D-Alanine => ADP + Phosphate + H+ + Ala-Ala  (cytosol)

Lipopolysaccharide biosynthesis
1. CTP:3-deoxy-D-manno-octulosonate cytidylyltransferase, EC 2.7.7.38
   CTP + KDO => PPi + H+ + CMP-KDO  (cytosol)
   Genes: 28038_._24_._peg_._1238

superpathway of methylglyoxal degradation
1. D-lactate dehydrogenase, EC 1.1.-.-, 1.1.2.4, 1.1.5.-
   D-Lactate + Ubiquinone-8 => Pyruvate + Ubiquinol-8  (cytosol)
   Genes: 28038_._24_._peg_._1252

aerobic respiration I (cytochrome c)
1. dihydronicotinamide adenine dinucleotide-coenzyme Q reductase, EC 1.6.5.2, 1.6.5.3, 1.6.5.9
   NADH + H+ + Ubiquinone-8 => NAD + Ubiquinol-8  (cytosol)
   Genes: 28038_._24_._peg_._696

dibenzothiophene desulfurization
1. 2'-hydroxybiphenyl-2-sulfinate sulfohydrolase, EC 3.13.1.3
   H2O + 2'-Hydroxybiphenyl-2-sulfinate <=> Sulfite + 2-Biphenylol  (cytosol)
   Genes: 28038_._24_._peg_._322

Carotenoid biosynthesis
1. violaxanthin-neoxanthin isomerase (epoxide-opening), EC 5.3.99.9
   Violaxanthin <=> Neoxanthin  (cytosol)
   Genes: 28038_._24_._peg_._232 or 28038_._24_._peg_._361
2. violaxanthin-neoxanthin isomerase (epoxide-opening), EC 5.3.99.9
   9'-cis-Neoxanthin <=> 9-cis-Violaxanthin  (cytosol)
   Genes: 28038_._24_._peg_._232 or 28038_._24_._peg_._361

Cyanoamino acid metabolism
1. (Z)-phenylacetaldehyde-oxime hydro-lyase, EC 4.99.1.7
   (Z)-Phenylacetaldehyde oxime <=> H2O + Benzyl cyanide  (cytosol)
   Genes: 28038_._24_._peg_._812

ophiobolin F biosynthesis
1. geranylgeranyl-diphosphate:isopentenyl-diphosphate transtransferase, EC 2.5.1.81
   Isopentenyldiphosphate + Geranylgeranyl diphosphate => PPi + H+ + pendp  (cytosol)
   Genes: 28038_._24_._peg_._712 or 28038_._24_._peg_._713

Metabolism of xenobiotics by cytochrome P450
1. Trichloroethanol:NAD+ oxidoreductase, EC 1.1.1.1
   NADH + H+ + Chloral hydrate <=> H2O + NAD + Trichloroethanol  (cytosol)
   Genes: 28038_._24_._peg_._1515 or 28038_._24_._peg_._1978 or 28038_._24_._peg_._508

Glycosphingolipid biosynthesis - ganglio series
1. CMP-N-acetylneuraminate:alpha-N-acetylneuraminyl-2,3-beta-D-galactoside alpha-2,8-N-acetylneuraminyltransferase, EC 2.4.99.8
   CMP-N-acetylneuraminate + GM3 <=> CMP + H+ + GD3  (cytosol)
   Genes: 28038_._24_._peg_._1824

Benzoate degradation
1. 4-Carboxymuconolactone carboxy-lyase, EC 4.1.1.44
   H+ + 4-Carboxymuconolactone => CO2 + 3-oxoadipate-enol-lactone  (cytosol)
   Genes: 28038_._24_._peg_._1296
2. 4-hydroxybenzoate,NADPH:oxygen oxidoreductase (1-hydroxylating, decarboxylating), EC 1.14.13.64
   H2O + NADP + CO2 + Quinol => NADPH + O2 + 2 H+ + 4-Hydroxybenzoate  (cytosol)

Drug metabolism - other enzymes
1. 5-fluorouridine monophosphate:diphosphate phospho-alpha-D-ribosyl-transferase, EC 2.4.2.10
   PRPP + 5-FU <=> PPi + 5-Fluorouridine monophosphate  (cytosol)
   Genes: 28038_._24_._peg_._1841
2. 5'-deoxy-5-fluorocytidine aminohydrolase, EC 3.5.4.5
   H2O + H+ + 5'-Deoxy-5-fluorocytidine <=> NH3 + Doxifluridine  (cytosol)
   Genes: 28038_._24_._peg_._1827

C5-Branched dibasic acid metabolism
1. methyloxaloacetate carboxy-lyase (2-oxobutanoate-forming), EC 4.1.1.3
   CO2 + 2-Oxobutyrate <=> H+ + Methyloxaloacetate  (cytosol)
   Genes: 28038_._24_._peg_._1495

Tyrosine metabolism
1. 4-Hydroxyphenylpyruvate:oxygen oxidoreductase (decarboxylating), EC 1.2.3.13
   O2 + 2 p-hydroxyphenylpyruvate <=> 2 CO2 + 2 4-Hydroxyphenylacetate  (cytosol)
   Genes: 28038_._24_._peg_._1300 or 28038_._24_._peg_._26 or 28038_._24_._peg_._27
2. 3,4-Dihydroxyphenylethyleneglycol:NAD+ oxidoreductase, EC 1.1.1.1
   NAD + 3,4-Dihydroxyphenylethyleneglycol <=> NADH + H+ + 3,4-Dihydroxymandelaldehyde  (cytosol)
   Genes: 28038_._24_._peg_._1515 or 28038_._24_._peg_._1978 or 28038_._24_._peg_._508

sedoheptulose bisphosphate bypass
1. ATP:Sedoheptulose 7-phosphate 1-phosphotransferase, EC 2.7.1.11
   ATP + Sedoheptulose7-phosphate <=> ADP + H+ + Sedoheptulose 1,7-bisphosphate  (cytosol)
   Genes: 28038_._24_._peg_._1625 or 28038_._24_._peg_._13

pentose phosphate pathway (oxidative branch) I
1. D-glucose-6-phosphate:NADP+ 1-oxidoreductase, EC 1.1.1.363, 1.1.1.49
   NADP + D-glucose-6-phosphate <=> NADPH + H+ + 6-phospho-D-glucono-1-5-lactone  (cytosol)
   Genes: 28038_._24_._peg_._510

Monoterpenoid biosynthesis
1. geranyl-diphosphate diphosphate-lyase [(3R)-linalool-forming], EC 4.2.3.26
   H2O + Geranyldiphosphate <=> PPi + H+ + Linalool  (cytosol)
   Genes: 28038_._24_._peg_._1330

superpathway of pentose and pentitol degradation
1. D-Arabinonate hydro-lyase, EC 4.2.1.5
   D-Arabinonate <=> H2O + 2-Dehydro-3-deoxy-D-xylonate  (cytosol)
   Genes: 28038_._24_._peg_._397

heptadecane biosynthesis
1. stearate-[acyl-carrier-protein] ligase, EC 6.2.1.20
   ATP + ocdca + ACP => PPi + AMP + 2 H+ + Octadecanoyl-ACP  (cytosol)

poly(ribitol phosphate) wall teichoic acid biosynthesis I (B. subtilis)
1. UDP-N-acetyl-D-mannosamine:N-acetyl-beta-D-glucosaminyldiphosphoundecaprenol beta-1,4-N-acetylmannosaminyltransferase, EC 2.4.1.187
   UDP-N-acetyl-D-mannosamine + Undecaprenyl diphospho N-acetyl-glucosamine => UDP + N-Acetyl-beta-D-mannosaminyl-1,4-N-acetyl-D- glucosaminyldiphosphoundecaprenol  (cytosol)

glycine betaine biosynthesis IV (from glycine)
1. S-adenosyl-L-methionine:N,N-dimethylglycine N-methyltransferase, EC 2.1.1.-, 2.1.1.157, 2.1.1.161
   S-Adenosyl-homocysteine + H+ + BET => S-Adenosyl-L-methionine + Dimethylglycine  (cytosol)
2. S-adenosyl-L-methionine:sarcosine N-methyltransferase, EC 2.1.1.-, 2.1.1.156, 2.1.1.157
   S-Adenosyl-homocysteine + H+ + Dimethylglycine => S-Adenosyl-L-methionine + Sarcosine  (cytosol)

L-leucine degradation I
1. 4-methyl-2-oxopentanoate:NAD+ oxidoreductase (CoA-mehtylpropanoylating), EC 1.2.1.25
   NAD + CoA + 4MOP => NADH + CO2 + Isovaleryl-CoA  (cytosol)

enterobacterial common antigen biosynthesis
1. UDP-N-acetyl-D-glucosamine:undecaprenyl-phosphate N-acetyl-D-glucosamine phosphotransferase, EC 2.7.8.33
   UDP-N-acetylglucosamine + Undecaprenylphosphate => UMP + Undecaprenyl diphospho N-acetyl-glucosamine  (cytosol)